# Cardiolipin Biosynthesis CL(i-15:0/a-17:0/i-20:0/24:0) (PW578610)

Organism: Bos taurus
Category: Metabolic
Propagated by homology from PW374939

## Summary
Cardiolipin (CL) is an important component of the inner mitochondrial membrane where it constitutes about 20% of the total lipid composition. It is essential for the optimal function of numerous enzymes that are involved in mitochondrial energy metabolism (Wikipedia). Cardiolipin biosynthesis occurs mainly in the mitochondria, but there also exists an alternative synthesis route for CDP-diacylglycerol that takes place in the endoplasmic reticulum. This second route may supplement this pathway. All membrane-localized enzymes are coloured dark green in the image. First, dihydroxyacetone phosphate (or glycerone phosphate) from glycolysis is used by the cytosolic enzyme glycerol-3-phosphate dehydrogenase [NAD(+)] to synthesize sn-glycerol 3-phosphate. Second, the mitochondrial outer membrane enzyme glycerol-3-phosphate acyltransferase esterifies an acyl-group to the sn-1 position of sn-glycerol 3-phosphate to form 1-acyl-sn-glycerol 3-phosphate (lysophosphatidic acid or LPA). Third, the enzyme 1-acyl-sn-glycerol-3-phosphate acyltransferase converts LPA into phosphatidic acid (PA or 1,2-diacyl-sn-glycerol 3-phosphate) by esterifying an acyl-group to the sn-2 position of the glycerol backbone. PA is then transferred to the inner mitochondrial membrane to continue cardiolipin synthesis. Fourth, magnesium-dependent phosphatidate cytidylyltransferase catalyzes the conversion of PA into CDP-diacylglycerol. Fifth, CDP-diacylglycerol--glycerol-3-phosphate 3-phosphatidyltransferase synthesizes phosphatidylglycerophosphate (PGP). Sixth, phosphatidylglycerophosphatase and protein-tyrosine phosphatase dephosphorylates PGP to form phosphatidylglycerol (PG). Last, cardiolipin synthase catalyzes the synthesis of cardiolipin by transferring a phosphatidyl group from a second CDP-diacylglycerol to PG. It requires a divalent metal cation cofactor.

## Proteins
Glycerol-3-phosphate dehydrogenase [NAD(+)], cytoplasmic (GPD1, Q5EA88); Glycerol-3-phosphate dehydrogenase [NAD(+)], cytoplasmic (GPD1, Q2HJE6); Phosphatidate cytidylyltransferase 2 (CDS2, A0JNC1); CDP-diacylglycerol--glycerol-3-phosphate 3-phosphatidyltransferase, mitochondrial (PGS1, Q2KJ28); Glycerol-3-phosphate acyltransferase; 1-Acyl-sn-glycerol-3-phosphate acyltransferase epsilon; Phosphatidylglycerophosphatase and protein-tyrosine phosphatase 1; Cardiolipin synthase

## Genes in the diagram
GPAM, AGPAT4, PTPMT1, CRLS1

## Metabolites
Anteisoheptadecanoyl-CoA; CDP-DG(i-15:0/a-17:0); Coenzyme A; Cytidine monophosphate; Cytidine triphosphate; Dihydroxyacetone phosphate; Glycerol 3-phosphate; Hydrogen Ion; Isopentadecanoyl-CoA; LysoPA(i-15:0/0:0); NAD; NADH; PG(16:0/16:0); Phosphate; Pyrophosphate; Water

## Reactions among these elements
1. Dihydroxyacetone phosphate + NADH => Glycerol 3-phosphate + NAD; enzyme: Glycerol-3-phosphate dehydrogenase [NAD(+)], cytoplasmic (GPD1)
2. Isopentadecanoyl-CoA + Glycerol 3-phosphate => Coenzyme A + LysoPA(i-15:0/0:0); enzyme: Glycerol-3-phosphate acyltransferase